Cardiolipin Biosynthesis CL(11:0/20:0/21:0/21:0) (SMP0611443)

Organism: Rattus norvegicus
Category: Metabolite Pathway / Metabolic
Propagated by homology from SMP0185488

Description
Cardiolipin (CL) is an important component of the inner mitochondrial membrane where it constitutes about 20% of the total lipid composition. It is essential for the optimal function of numerous enzymes that are involved in mitochondrial energy metabolism (Wikipedia). Cardiolipin biosynthesis occurs mainly in the mitochondria, but there also exists an alternative synthesis route for CDP-diacylglycerol that takes place in the endoplasmic reticulum. This second route may supplement this pathway. All membrane-localized enzymes are coloured dark green in the image. First, dihydroxyacetone phosphate (or glycerone phosphate) from glycolysis is used by the cytosolic enzyme glycerol-3-phosphate dehydrogenase [NAD(+)] to synthesize sn-glycerol 3-phosphate. Second, the mitochondrial outer membrane enzyme glycerol-3-phosphate acyltransferase esterifies an acyl-group to the sn-1 position of sn-glycerol 3-phosphate to form 1-acyl-sn-glycerol 3-phosphate (lysophosphatidic acid or LPA). Third, the enzyme 1-acyl-sn-glycerol-3-phosphate acyltransferase converts LPA into phosphatidic acid (PA or 1,2-diacyl-sn-glycerol 3-phosphate) by esterifying an acyl-group to the sn-2 position of the glycerol backbone. PA is then transferred to the inner mitochondrial membrane to continue cardiolipin synthesis. Fourth, magnesium-dependent phosphatidate cytidylyltransferase catalyzes the conversion of PA into CDP-diacylglycerol. Fifth, CDP-diacylglycerol--glycerol-3-phosphate 3-phosphatidyltransferase synthesizes phosphatidylglycerophosphate (PGP). Sixth, phosphatidylglycerophosphatase and protein-tyrosine phosphatase dephosphorylates PGP to form phosphatidylglycerol (PG). Last, cardiolipin synthase catalyzes the synthesis of cardiolipin by transferring a phosphatidyl group from a second CDP-diacylglycerol to PG. It requires a divalent metal cation cofactor.

References
PMID 15057822, PMID 22673903, PMID 15489334, PMID 15632090